One subsystem of Mergem of  translated to metanetx (mergem v1.1.0) (natJimenez/eukaryo_methods), a genome-scale metabolic model of an organism or community that the file does not name: 4 reactions and 19 genes.

1. glucokinase
   D-glucopyranose + ATP -> D-glucopyranose 6-phosphate + ADP + H+  (cytosol)
   Genes: gp_EGV__NINE____FIVE____EIGHT____SIX____TWO______FOUR____SIX______ONE__ or gp_EGW__ZERO____TWO____FOUR____TWO____ZERO______FOUR____SIX______ONE__ or gp_EGW__ZERO____EIGHT____SIX____TWO____SIX______FOUR____SIX______ONE__ or gp_EGV__NINE____THREE____SEVEN____EIGHT____THREE______FOUR____SIX______ONE__ or gp_EGV__NINE____SIX____THREE____FOUR____ZERO______FOUR____SIX______ONE__ or gp_EGV__NINE____SIX____FOUR____EIGHT____NINE______FOUR____SIX______ONE__ or gp_EGV__NINE____THREE____SEVEN____EIGHT____FOUR______FOUR____SIX______ONE__

2. phosphoglucomutase
   α-D-glucopyranose 1-phosphate <-> D-glucopyranose 6-phosphate  (cytosol)
   Genes: gp_EGW__ZERO____ONE____ZERO____TWO____ONE______FOUR____SIX______ONE__ or gp_EGW__ZERO____SEVEN____FOUR____ZERO____NINE______FOUR____SIX______ONE__ or gp_EGW__ZERO____FIVE____THREE____SIX____NINE______FOUR____SIX______ONE__ or gp_EGW__ZERO____NINE____SIX____SIX____TWO______FOUR____SIX______ONE__ or gp_EGV__NINE____FOUR____FIVE____ONE____SIX______FOUR____SIX______ONE__

3. 1,4-alpha-oligoglucan phosphorylase
   a glycogen + phosphate -> an α-limit dextrin + α-D-glucopyranose 1-phosphate  (cytosol)
   Genes: gp_EGW__ZERO____ONE____TWO____ONE____SIX______FOUR____SIX______ONE__ or gp_EGV__NINE____FIVE____TWO____ONE____FIVE______FOUR____SIX______ONE__ or gp_EGW__ONE____FIVE____ZERO____ONE____NINE______FOUR____SIX______ONE__ or gp_EGW__ZERO____SIX____EIGHT____SEVEN____THREE______FOUR____SIX______ONE__ or gp_EGW__ONE____ZERO____SEVEN____ZERO____FOUR______FOUR____SIX______ONE__ or gp_EGW__ZERO____SIX____ZERO____ONE____SIX______FOUR____SIX______ONE__ or gp_EGW__ONE____FOUR____EIGHT____THREE____EIGHT______FOUR____SIX______ONE__

4. glycogen phosphorylase
   a debranched α-limit dextrin + phosphate -> α-D-glucopyranose 1-phosphate  (cytosol)
   Genes: gp_EGW__ZERO____ONE____TWO____ONE____SIX______FOUR____SIX______ONE__ or gp_EGV__NINE____FIVE____TWO____ONE____FIVE______FOUR____SIX______ONE__ or gp_EGW__ONE____FIVE____ZERO____ONE____NINE______FOUR____SIX______ONE__ or gp_EGW__ZERO____SIX____EIGHT____SEVEN____THREE______FOUR____SIX______ONE__ or gp_EGW__ONE____ZERO____SEVEN____ZERO____FOUR______FOUR____SIX______ONE__ or gp_EGW__ZERO____SIX____ZERO____ONE____SIX______FOUR____SIX______ONE__ or gp_EGW__ONE____FOUR____EIGHT____THREE____EIGHT______FOUR____SIX______ONE__

Genes: gp_EGV__NINE____FIVE____EIGHT____SIX____TWO______FOUR____SIX______ONE__, gp_EGW__ZERO____TWO____FOUR____TWO____ZERO______FOUR____SIX______ONE__, gp_EGW__ZERO____EIGHT____SIX____TWO____SIX______FOUR____SIX______ONE__, gp_EGV__NINE____THREE____SEVEN____EIGHT____THREE______FOUR____SIX______ONE__, gp_EGV__NINE____SIX____THREE____FOUR____ZERO______FOUR____SIX______ONE__, gp_EGV__NINE____SIX____FOUR____EIGHT____NINE______FOUR____SIX______ONE__, gp_EGV__NINE____THREE____SEVEN____EIGHT____FOUR______FOUR____SIX______ONE__, gp_EGW__ZERO____ONE____TWO____ONE____SIX______FOUR____SIX______ONE__, gp_EGV__NINE____FIVE____TWO____ONE____FIVE______FOUR____SIX______ONE__, gp_EGW__ONE____FIVE____ZERO____ONE____NINE______FOUR____SIX______ONE__, gp_EGW__ZERO____SIX____EIGHT____SEVEN____THREE______FOUR____SIX______ONE__, gp_EGW__ONE____ZERO____SEVEN____ZERO____FOUR______FOUR____SIX______ONE__, gp_EGW__ZERO____SIX____ZERO____ONE____SIX______FOUR____SIX______ONE__, gp_EGW__ONE____FOUR____EIGHT____THREE____EIGHT______FOUR____SIX______ONE__, gp_EGW__ZERO____ONE____ZERO____TWO____ONE______FOUR____SIX______ONE__, gp_EGW__ZERO____SEVEN____FOUR____ZERO____NINE______FOUR____SIX______ONE__, gp_EGW__ZERO____FIVE____THREE____SIX____NINE______FOUR____SIX______ONE__, gp_EGW__ZERO____NINE____SIX____SIX____TWO______FOUR____SIX______ONE__, gp_EGV__NINE____FOUR____FIVE____ONE____SIX______FOUR____SIX______ONE__

Subsystem: glycogen degradation I